A KEGG organism pathway
Organism: Haloarcula hispanica ATCC 33960 (Prokaryotes > Archaea > Methanobacteriota > Haloarcula)
Projected from a reference pathway through KEGG orthologs, so not all of it need apply to this organism.

Reactions:
- L-Tyrosine <=> 3-(4-Hydroxyphenyl)pyruvate. L-Tyrosine + 2-Oxoglutarate <=> 3-(4-Hydroxyphenyl)pyruvate + L-Glutamate (R00734, EC 2.6.1.1, 2.6.1.9). Catalysed by aspartate aminotransferase: aspB2 (HAH_0715), aspB5 (HAH_2018), aspB6 (HAH_4320); histidinol-phosphate aminotransferase: hisC1 (HAH_1112).
- L-Tyrosine => Tyramine. L-Tyrosine <=> Tyramine + CO2 (R00736, EC 4.1.1.25). Catalysed by tyrosine decarboxylase / aspartate 1-decarboxylase: gadB (HAH_2325).
- Succinate semialdehyde => Succinate. Succinate semialdehyde + NAD+ + H2O <=> Succinate + NADH + H+ (R00713, EC 1.2.1.16). Catalysed by succinate-semialdehyde dehydrogenase / glutarate-semialdehyde dehydrogenase: gabD (HAH_4329).
- Succinate semialdehyde => Succinate. Succinate semialdehyde + NADP+ + H2O <=> Succinate + NADPH + H+ (R00714, EC 1.2.1.16, 1.2.1.79). Catalysed by succinate-semialdehyde dehydrogenase / glutarate-semialdehyde dehydrogenase: gabD.
- 3,4-Dihydroxyphenylethyleneglycol <=> 3,4-Dihydroxymandelaldehyde. 3,4-Dihydroxyphenylethyleneglycol + NAD+ <=> 3,4-Dihydroxymandelaldehyde + NADH + H+ (R04880, EC 1.1.1.1). Catalysed by alcohol dehydrogenase: adh2 (HAH_0941).

The pathway described above: Tyrosine metabolism - Haloarcula hispanica ATCC 33960
KEGG pathway hhi00350
Class: Metabolism > Amino acid metabolism
